Pentose phosphate pathway in Saccharomyces cerevisiae S288C
Subsystem of The Consensus Genome-Scale Metabolic Model of Yeast (cumbof/muODE), a genome-scale metabolic model of Saccharomyces cerevisiae S288C. It holds 16 reactions and 21 genes.

1. deoxyribokinase, EC 2.7.1.15
   2-deoxy-D-ribose + ATP -> 2-deoxy-D-ribose 5-phosphate + ADP + H+  (cytoplasm)
   Genes: RBK1 [YCR036W]

2. phosphoglucomutase, EC 5.4.2.2
   D-glucose 6-phosphate <-> D-glucose 1-phosphate  (cytoplasm)
   Genes: PGM2 [YMR105C] or PGM1 [YKL127W]
   Evidence: PMID 18042468, 8119301

3. phosphopentomutase, EC 5.4.2.2, 5.4.2.7
   alpha-D-ribose 1-phosphate(2-) <-> ribose-5-phosphate  (cytoplasm)
   Genes: PGM1 [YKL127W] or PGM2 [YMR105C] or PRM15 [YMR278W]

4. phosphoribosylpyrophosphate synthetase, EC 2.7.6.1
   ATP + ribose-5-phosphate -> AMP + H+ + PRPP  (cytoplasm)
   Genes: (PRS1 [YKL181W] and PRS2 [YER099C]) or (PRS1 [YKL181W] and PRS3 [YHL011C]) or (PRS1 [YKL181W] and PRS4 [YBL068W]) or (PRS2 [YER099C] and PRS5 [YOL061W]) or (PRS4 [YBL068W] and PRS5 [YOL061W])
   Evidence: PMID 10212224

5. ribose-5-phosphate isomerase, EC 5.3.1.6
   D-ribulose 5-phosphate <-> ribose-5-phosphate  (cytoplasm)
   Genes: RKI1 [YOR095C]
   Evidence: PMID 9763699

6. transketolase 1, EC 2.2.1.1
   D-xylulose 5-phosphate + ribose-5-phosphate <-> glyceraldehyde 3-phosphate + sedoheptulose 7-phosphate  (cytoplasm)
   Genes: TKL2 [YBR117C] or TKL1 [YPR074C]
   Evidence: PMID 8268320

7. transaldolase, EC 2.2.1.2
   glyceraldehyde 3-phosphate + sedoheptulose 7-phosphate <-> D-erythrose 4-phosphate + D-fructose 6-phosphate  (cytoplasm)
   Genes: NQM1 [YGR043C] or TAL1 [YLR354C]
   Evidence: PMID 8300619

8. transketolase 2, EC 2.2.1.1
   D-erythrose 4-phosphate + D-xylulose 5-phosphate <-> D-fructose 6-phosphate + glyceraldehyde 3-phosphate  (cytoplasm)
   Genes: TKL2 [YBR117C] or TKL1 [YPR074C]

9. ribokinase, EC 2.7.1.15
   ATP + D-ribose -> ADP + H+ + ribose-5-phosphate  (cytoplasm)
   Genes: RBK1 [YCR036W]
   Evidence: PMID 1964349
   Note: KEGG ID curated (PR #220)

10. D-Gluconate:NADP+ 5-oxidoreductase, EC 1.1.1.-, 1.1.1.69
   H+ + NADPH + 5-dehydro-D-gluconate -> NADP(+) + D-gluconate  (cytoplasm)
   Note: added after the Biolog update (PR #149); rhea:23936;5-dehydro-D-gluconate_C Source

11. glucose 6-phosphate dehydrogenase, EC 1.1.1.49
   D-glucose 6-phosphate + NADP(+) -> 6-O-phosphono-D-glucono-1,5-lactone + H+ + NADPH  (cytoplasm)
   Genes: ZWF1 [YNL241C]
   Evidence: PMID 2269430

12. 6-phosphogluconolactonase, EC 3.1.1.31
   6-O-phosphono-D-glucono-1,5-lactone + H2O -> 6-phospho-D-gluconate + H+  (cytoplasm)
   Genes: SOL4 [YGR248W] or SOL3 [YHR163W]
   Evidence: PMID 14454532

13. phosphogluconate dehydrogenase, EC 1.1.1.44
   6-phospho-D-gluconate + NADP(+) -> CO2 + D-ribulose 5-phosphate + NADPH  (cytoplasm)
   Genes: GND2 [YGR256W] or GND1 [YHR183W]
   Evidence: PMID 24626

14. ribulose 5-phosphate 3-epimerase, EC 5.1.3.1
   D-ribulose 5-phosphate <-> D-xylulose 5-phosphate  (cytoplasm)
   Genes: RPE1 [YJL121C]
   Evidence: PMID 9032985

15. ATP:D-Gluconate 6-phosphotransferase, EC 2.7.1.12
   ATP + D-gluconate <-> 6-phospho-D-gluconate + ADP + H+  (cytoplasm)
   Genes: YDR248C
   Note: added after new annotation (PR #142)

16. 6-phosphogluconate phosphatase, EC 3.1.3.-, 3.1.3.2, 3.1.3.29
   6-phospho-D-gluconate + H2O -> phosphate + D-gluconate  (cytoplasm)
   Note: metabolites observed in metabolomics data (PR #156) | model.S(610,3928) curated (PR #222)